Pathway: Sulfur relay system - Escherichia coli LF82
KEGG pathway elf04122
Organism: Escherichia coli LF82 (Prokaryotes > Bacteria > Enterobacteria > Escherichia)
Genes are placed on KEGG's reference pathway by orthology. The organism may not use every step.
Class: Genetic Information Processing > Folding, sorting and degradation

## Interactions and regulation (reference wiring, genes placed by orthology)
- iscS activates sseA.
- iscS activates sirA.
- sirA activates yhen.
- yhen activates yheM and yccK.
- yccK activates mnmA by binding.
- moad binds moeB.
- moad activates moae.
- ynjE is linked to iscS (relation type not given).
- iscS activates moeB.
- yhel activates yheM.
- iscS activates thiI.
- thiI binds thiF.
- thiS activates thiF.

## Genes
- iscS (LF82_1122): cysteine desulfurase (tRNA sulfurtransferase), PLP-dependent [K04487; EC 2.8.1.7]
- sseA (LF82_2180): 3-mercaptopyruvate sulfurtransferase [K01011; EC 2.8.1.1, 2.8.1.2]
- sirA (LF82_2132): Sulfurtransferase tusA [K04085; EC 2.8.1.-]
- yhel (LF82_3274): Protein tusB [K07237]
- yheM (LF82_3275): Protein tusC [K07236]
- yhen (LF82_3276): Sulfurtransferase tusD [K07235; EC 2.8.1.-]
- yccK (LF82_2691): Sulfurtransferase tusE [K11179; EC 2.8.1.-]
- mnmA (LF82_1359): hypothetical protein [K00566; EC 2.8.1.13]
- moae (LF82_1369): Molybdopterin-converting factor subunit 2 [K03635; EC 2.8.1.12]
- moaA (LF82_1365): Molybdenum cofactor biosynthesis protein A [K03639; EC 4.1.99.22]
- moad (LF82_1368): Molybdopterin-converting factor subunit 1 [K03636]
- ynjE (LF82_3588): thiosulfate sulfurtransferase ynjE [K21028; EC 2.8.1.11]
- moeB (LF82_1378): Molybdopterin biosynthesis protein moeB [K21029; EC 2.7.7.80]
- moac (LF82_1367): Molybdenum cofactor biosynthesis protein C [K03637; EC 4.6.1.17]
- mog (LF82_1379): Molybdopterin biosynthesis mog protein [K03831; EC 2.7.7.75]
- moaB (LF82_1366): Molybdenum cofactor biosynthesis protein B [K03638; EC 2.7.7.75]
- thiI (LF82_2252): Thiamine biosynthesis protein thiI [K03151; EC 2.8.1.4]
- thiS (LF82_2258): Protein thiS [K03154]
- thiF (LF82_2249): adenylyltransferase thiF [K03148; EC 2.7.7.73]
